One subsystem of Path2Models BMID000000141729, a genome-scale metabolic model of Lactobacillus sanfranciscensis (strain TMW 1.1304): 15 reactions and 22 genes.
The model assigns no subsystems; reactions are grouped by the KEGG pathway of their KEGG reaction, so a group may be only a fragment of its pathway. Arrows are two-way because the pipeline did not curate directions.

1. N6-(1,2-dicarboxyethyl)AMP AMP-lyase (fumarate-forming), EC 4.3.2.2
   AMP + fumarate(2-) ⇌ N(6)-(1,2-dicarboxylatoethyl)-AMP(4-)  (intracellular)
   Genes: LSA_05720 or MetaCyc_GIWZ_602_MONOMER

2. IMP:L-aspartate ligase (GDP-forming), EC 6.3.4.4
   H(+) + IMP(2-) + L-aspartate(1-) + GTP ⇌ 2 H(+) + GDP(2-) + N(6)-(1,2-dicarboxylatoethyl)-AMP(4-) + phosphate  (intracellular)
   Genes: LSA_12050 or MetaCyc_GIWZ_1284_MONOMER

3. hydrogen-carbonate:L-glutamine amido-ligase (ADP-forming, carbamate-phosphorylating), EC 6.3.5.5
   H2O + 2 ATP + L-glutamine zwitterion + bicarbonate ⇌ 2 H(+) + carbamoyl phosphate(2-) + 2 ADP + L-glutamate + phosphate  (intracellular)
   Genes: LSA_07230 or LSA_07240 or MetaCyc_GIWZ_755_MONOMER

4. carbamoyl-phosphate:L-aspartate carbamoyltransferase, EC 2.1.3.2
   H(+) + N-carbamoyl-L-aspartate(2-) + phosphate ⇌ carbamoyl phosphate(2-) + L-aspartate(1-)  (intracellular)
   Genes: LSA_05880 or MetaCyc_GIWZ_618_MONOMER

5. L-Asparagine amidohydrolase, EC 3.5.1.1, 3.5.1.38, 3.5.5.4
   NH4(+) + L-aspartate(1-) ⇌ L-asparagine zwitterion + H2O  (intracellular)
   Genes: LSA_03050 or MetaCyc_GIWZ_314_MONOMER

6. L-aspartate:ammonia ligase (AMP-forming), EC 6.3.1.1, 6.3.5.4
   H(+) + diphosphate(3-) + AMP + L-asparagine zwitterion ⇌ NH4(+) + ATP + L-aspartate(1-)  (intracellular)
   Genes: LSA_03050

7. L-Citrulline:L-aspartate ligase (AMP-forming), EC 6.3.4.5
   H(+) + diphosphate(3-) + AMP + (N(omega)-L-arginino)succinate(1-) ⇌ L-citrulline zwitterion + ATP + L-aspartate(1-)  (intracellular)
   Genes: LSA_10470 or MetaCyc_GIWZ_1117_MONOMER

8. L-aspartate:L-glutamine amido-ligase (AMP-forming), EC 6.3.5.4
   H2O + ATP + L-glutamine zwitterion + L-aspartate(1-) ⇌ H(+) + diphosphate(3-) + AMP + L-asparagine zwitterion + L-glutamate  (intracellular)
   Genes: LSA_03050

9. 4-aminobutanoate:2-oxoglutarate aminotransferase, EC 2.6.1.19
   4-oxobutanoate + L-glutamate ⇌ 4-aminobutanoate + 2-oxoglutarate  (intracellular)
   Genes: LSA_01440

10. 4-aminobutyrate transaminase (pyruvate dependent), EC 2.6.1.-, 2.6.1.96
   4-oxobutanoate + L-alanine zwitterion ⇌ 4-aminobutanoate + pyruvate  (intracellular)
   Genes: LSA_01440

11. L-Aspartate:2-oxoglutarate aminotransferase, EC 2.6.1.1
   oxaloacetate + L-glutamate ⇌ 2-oxoglutarate + L-aspartate(1-)  (intracellular)
   Genes: MetaCyc_GIWZ_91_MONOMER or MetaCyc_GIWZ_132_MONOMER or MetaCyc_GIWZ_890_MONOMER

12. L-Glutamate:ammonia ligase (ADP-forming), EC 6.3.1.2
   H(+) + L-glutamine zwitterion + ADP + phosphate ⇌ NH4(+) + ATP + L-glutamate  (intracellular)
   Genes: LSA_04360 or MetaCyc_GIWZ_462_MONOMER

13. L-glutamine:D-fructose-6-phosphate isomerase (deaminating), EC 2.6.1.16
   L-glutamine zwitterion + beta-D-fructofuranose 6-phosphate(2-) ⇌ 2-ammonio-2-deoxy-D-glucopyranose 6-phosphate(1-) + L-glutamate  (intracellular)
   Genes: LSA_05480 or LSA_03940 or MetaCyc_GIWZ_578_MONOMER

14. L-Glutamine amidohydrolase, EC 1.4.1.13, 1.4.7.1, 3.5.1.2, 3.5.1.38, 4.3.3.6, 6.3.5.4, 6.3.5.5
   H2O + L-glutamine zwitterion ⇌ NH4(+) + L-glutamate  (intracellular)
   Genes: LSA_04360 or MetaCyc_GIWZ_755_MONOMER

15. 2-(Nomega-L-arginino)succinate arginine-lyase (fumarate-forming), EC 4.3.2.1
   L-argininium(1+) + fumarate(2-) ⇌ (N(omega)-L-arginino)succinate(1-)  (intracellular)

Subsystem: Alanine, aspartate and glutamate metabolism